A KEGG organism pathway
Organism: Podospora anserina (Eukaryotes > Fungi > Ascomycetes > Sordariomycetes)
The steps and any description are KEGG's general ones. This genome's genes are matched to them by orthology.

Reaction sequence 1
Step 1: Pyruvate => (S)-2-Acetolactate. (S)-2-Acetolactate + CO2 <=> 2 Pyruvate (R00226, EC 2.2.1.6). Catalysed by acetolactate synthase I/II/III large subunit: PODANSg6137; acetolactate synthase I/III small subunit: PODANSg6484.
Step 2: (S)-2-Acetolactate <=> 3-Hydroxy-3-methyl-2-oxobutanoic acid (R05071, EC 1.1.1.86). Catalysed by ketol-acid reductoisomerase: PODANSg7891.
Step 3: 3-Hydroxy-3-methyl-2-oxobutanoic acid => (R)-2,3-Dihydroxy-3-methylbutanoate. (R)-2,3-Dihydroxy-3-methylbutanoate + NADP+ <=> 3-Hydroxy-3-methyl-2-oxobutanoic acid + NADPH + H+ (R04440, EC 1.1.1.86). Catalysed by ketol-acid reductoisomerase: PODANSg7891.
- Alternative to steps 2-3: (S)-2-Acetolactate => (R)-2,3-Dihydroxy-3-methylbutanoate. (R)-2,3-Dihydroxy-3-methylbutanoate + NADP+ <=> (S)-2-Acetolactate + NADPH + H+ (R04439, EC 1.1.1.86). Catalysed by ketol-acid reductoisomerase: PODANSg7891.
Step 4: (R)-2,3-Dihydroxy-3-methylbutanoate => 3-Methyl-2-oxobutanoic acid. (R)-2,3-Dihydroxy-3-methylbutanoate <=> 3-Methyl-2-oxobutanoic acid + H2O (R04441, EC 4.2.1.9). Catalysed by dihydroxy-acid dehydratase: PODANSg2515, PODANSg8182.
Step 5: 3-Methyl-2-oxobutanoic acid <=> L-Valine. L-Valine + 2-Oxoglutarate <=> 3-Methyl-2-oxobutanoic acid + L-Glutamate (R01214, EC 2.6.1.42). Catalysed by branched-chain amino acid aminotransferase: PODANSg09827, PODANSg2994, PODANSg8851.
Step 6: New starting compound: 2-Oxobutanoate => (S)-2-Aceto-2-hydroxybutanoate. Pyruvate + 2-Oxobutanoate <=> (S)-2-Aceto-2-hydroxybutanoate + CO2 (R08648, EC 2.2.1.6). Catalysed by acetolactate synthase I/II/III large subunit: PODANSg6137; acetolactate synthase I/III small subunit: PODANSg6484.
Step 7: (S)-2-Aceto-2-hydroxybutanoate <=> (R)-3-Hydroxy-3-methyl-2-oxopentanoate (R05069, EC 1.1.1.86). Catalysed by ketol-acid reductoisomerase: PODANSg7891.
Step 8: (R)-3-Hydroxy-3-methyl-2-oxopentanoate => (R)-2,3-Dihydroxy-3-methylpentanoate. (R)-2,3-Dihydroxy-3-methylpentanoate + NADP+ <=> (R)-3-Hydroxy-3-methyl-2-oxopentanoate + NADPH + H+ (R05068, EC 1.1.1.86). Catalysed by ketol-acid reductoisomerase: PODANSg7891.
Step 9: (R)-2,3-Dihydroxy-3-methylpentanoate => (S)-3-Methyl-2-oxopentanoic acid. (R)-2,3-Dihydroxy-3-methylpentanoate <=> (S)-3-Methyl-2-oxopentanoic acid + H2O (R05070, EC 4.2.1.9). Catalysed by dihydroxy-acid dehydratase: PODANSg2515, PODANSg8182.
Step 10: (S)-3-Methyl-2-oxopentanoic acid <=> L-Isoleucine. L-Isoleucine + 2-Oxoglutarate <=> (S)-3-Methyl-2-oxopentanoic acid + L-Glutamate (R02199, EC 2.6.1.42). Catalysed by branched-chain amino acid aminotransferase: PODANSg09827, PODANSg2994, PODANSg8851.

Reaction sequence 2
Step 1: Oxaloacetate + Acetyl-CoA => Citrate. Citrate + CoA <=> Acetyl-CoA + H2O + Oxaloacetate (R00351, EC 2.3.3.1, 2.3.3.5). Catalysed by citrate synthase: PODANS72p205, PODANSg3467, PODANSg6517.
Step 2: Citrate => Isocitrate. Citrate <=> cis-Aconitate + H2O (R01325, EC 4.2.1.3). Catalysed by aconitate hydratase: PODANSg9278. Then: Isocitrate <=> cis-Aconitate + H2O (R01900, EC 4.2.1.3). Catalysed by aconitate hydratase: PODANSg9278. Alternatively: Citrate <=> Isocitrate (R01324, EC 4.2.1.3). Catalysed by aconitate hydratase: PODANSg9278.
Step 3: Isocitrate => 2-Oxoglutarate. Isocitrate + NADP+ <=> Oxalosuccinate + NADPH + H+ (R01899, EC 1.1.1.42). Catalysed by isocitrate dehydrogenase: PODANSg976. Then: Oxalosuccinate <=> 2-Oxoglutarate + CO2 (R00268, EC 1.1.1.42). Catalysed by isocitrate dehydrogenase: PODANSg976. Alternatively: Isocitrate + NADP+ <=> 2-Oxoglutarate + CO2 + NADPH + H+ (R00267, EC 1.1.1.42). Catalysed by isocitrate dehydrogenase: PODANSg976. Alternatively: Isocitrate + NAD+ <=> 2-Oxoglutarate + CO2 + NADH + H+ (R00709, EC 1.1.1.41). Catalysed by isocitrate dehydrogenase (NAD+): PODANSg09844, PODANSg7259.

Reaction sequence 3
Step 1: L-Glutamate => N-Acetyl-L-glutamate. Acetyl-CoA + L-Glutamate <=> CoA + N-Acetyl-L-glutamate (R00259, EC 2.3.1.1). Catalysed by amino-acid N-acetyltransferase: PODANSg7163; glutamate N-acetyltransferase / amino-acid N-acetyltransferase: PODANSg8068.
Step 2: N-Acetyl-L-glutamate => N-Acetyl-L-glutamate 5-phosphate. ATP + N-Acetyl-L-glutamate <=> ADP + N-Acetyl-L-glutamate 5-phosphate (R02649, EC 2.7.2.8). Catalysed by N-acetyl-gamma-glutamyl-phosphate reductase / acetylglutamate kinase: PODANSg3930.
Step 3: N-Acetyl-L-glutamate 5-phosphate => N-Acetyl-L-glutamate 5-semialdehyde. N-Acetyl-L-glutamate 5-semialdehyde + Orthophosphate + NADP+ <=> N-Acetyl-L-glutamate 5-phosphate + NADPH + H+ (R03443, EC 1.2.1.38). Catalysed by N-acetyl-gamma-glutamyl-phosphate reductase / acetylglutamate kinase: PODANSg3930.
Step 4: N-Acetyl-L-glutamate 5-semialdehyde => N-Acetylornithine. N-Acetylornithine + 2-Oxoglutarate <=> N-Acetyl-L-glutamate 5-semialdehyde + L-Glutamate (R02283, EC 2.6.1.11). Catalysed by acetylornithine aminotransferase: PODANSg6788.
Step 5: N-Acetylornithine => L-Ornithine. N-Acetylornithine + H2O <=> Acetate + L-Ornithine (R00669, EC 3.5.1.16). Catalysed by acetylornithine deacetylase: PODANSg2321. Alternatively: N-Acetylornithine + L-Glutamate <=> L-Ornithine + N-Acetyl-L-glutamate (R02282, EC 2.3.1.35). Catalysed by glutamate N-acetyltransferase / amino-acid N-acetyltransferase: PODANSg8068.

Reaction sequence 4
Step 1: 2-Oxoglutarate + Acetyl-CoA => (R)-2-Hydroxybutane-1,2,4-tricarboxylate. Acetyl-CoA + H2O + 2-Oxoglutarate <=> (R)-2-Hydroxybutane-1,2,4-tricarboxylate + CoA (R00271, EC 2.3.3.14). Catalysed by homocitrate synthase: PODANSg2772.
Step 2: (R)-2-Hydroxybutane-1,2,4-tricarboxylate => (Z)-But-1-ene-1,2,4-tricarboxylate. (R)-2-Hydroxybutane-1,2,4-tricarboxylate <=> (Z)-But-1-ene-1,2,4-tricarboxylate + H2O (R03444, EC 4.2.1.-). Catalysed by homoaconitase: PODANSg9101.
Step 3: (Z)-But-1-ene-1,2,4-tricarboxylate => Homoisocitrate. Homoisocitrate <=> (Z)-But-1-ene-1,2,4-tricarboxylate + H2O (R04371, EC 4.2.1.36). Catalysed by homoaconitate hydratase: PODANSg8469.
Step 4: Homoisocitrate => 2-Oxoadipate. Homoisocitrate + NAD+ <=> 2-Oxoadipate + CO2 + NADH + H+ (R01934, EC 1.1.1.87). Catalysed by homoisocitrate dehydrogenase: PODANSg09901.

Reaction sequence 5
Step 1: 3-Methyl-2-oxobutanoic acid + Acetyl-CoA => alpha-Isopropylmalate. alpha-Isopropylmalate + CoA <=> Acetyl-CoA + 3-Methyl-2-oxobutanoic acid + H2O (R01213, EC 2.3.3.13). Catalysed by 2-isopropylmalate synthase: PODANSg4462.
Step 2: alpha-Isopropylmalate => (2R,3S)-3-Isopropylmalate. alpha-Isopropylmalate <=> 2-Isopropylmaleate + H2O (R03968, EC 4.2.1.33). Catalysed by 3-isopropylmalate dehydratase: PODANSg6185. Then: (2R,3S)-3-Isopropylmalate <=> 2-Isopropylmaleate + H2O (R04001, EC 4.2.1.33). Catalysed by 3-isopropylmalate dehydratase: PODANSg6185.
Step 3: (2R,3S)-3-Isopropylmalate => 4-Methyl-2-oxopentanoate. (2R,3S)-3-Isopropylmalate + NAD+ <=> (2S)-2-Isopropyl-3-oxosuccinate + NADH + H+ (R04426, EC 1.1.1.85). Catalysed by 3-isopropylmalate dehydrogenase: PODANSg5277. Then: 4-Methyl-2-oxopentanoate + CO2 <=> (2S)-2-Isopropyl-3-oxosuccinate (R01652). Non-enzymatic.

Further reactions
- D-erythro-3-Methylmalate => 2-Oxobutanoate. 2-Oxobutanoate + CO2 + NADH + H+ <=> D-erythro-3-Methylmalate + NAD+ (R00994, EC 1.1.1.85). Catalysed by 3-isopropylmalate dehydrogenase: PODANSg5277.
- L-Aspartate => 4-Phospho-L-aspartate. ATP + L-Aspartate <=> ADP + 4-Phospho-L-aspartate (R00480, EC 2.7.2.4). Catalysed by aspartate kinase: PODANSg8818.
- 4-Phospho-L-aspartate => L-Aspartate 4-semialdehyde. L-Aspartate 4-semialdehyde + Orthophosphate + NADP+ <=> 4-Phospho-L-aspartate + NADPH + H+ (R02291, EC 1.2.1.11). Catalysed by aspartate-semialdehyde dehydrogenase: PODANSg3968.
- 2-Oxoglutarate <=> L-Glutamate. L-Alanine + 2-Oxoglutarate <=> Pyruvate + L-Glutamate (R00258, EC 2.6.1.2). Catalysed by alanine transaminase: PODANSg3195.
- Links 2-Oxoglutarate + L-Phenylalanine and L-Glutamate + Phenylpyruvate. L-Phenylalanine + 2-Oxoglutarate <=> Phenylpyruvate + L-Glutamate (R00694, EC 2.6.1.1, 2.6.1.5, 2.6.1.57). Catalysed by aromatic amino acid aminotransferase I / 2-aminoadipate transaminase: PODANSg5646; aspartate aminotransferase, cytoplasmic: PODANSg463; aspartate aminotransferase, mitochondrial: PODANSg513.
- Links 2-Oxoglutarate + L-Tyrosine and L-Glutamate + 3-(4-Hydroxyphenyl)pyruvate. L-Tyrosine + 2-Oxoglutarate <=> 3-(4-Hydroxyphenyl)pyruvate + L-Glutamate (R00734, EC 2.6.1.1, 2.6.1.5, 2.6.1.57). Catalysed by aromatic amino acid aminotransferase I / 2-aminoadipate transaminase: PODANSg5646; aspartate aminotransferase, cytoplasmic: PODANSg463; aspartate aminotransferase, mitochondrial: PODANSg513.
- 2-Oxoglutarate => Succinyl-CoA. 2-Oxoglutarate + CoA + NAD+ <=> Succinyl-CoA + CO2 + NADH + H+ (R08549, EC 1.2.1.105). Catalysed by 2-oxoglutarate dehydrogenase E1 component: PODANSg7089; dihydrolipoyl dehydrogenase: PODANSg9262; 2-oxoglutarate dehydrogenase E2 component (dihydrolipoamide succinyltransferase): PODANSg9218.
- Homoisocitrate => Oxaloglutarate. Homoisocitrate + NAD+ <=> Oxaloglutarate + NADH + H+ (R04862, EC 1.1.1.87). Catalysed by homoisocitrate dehydrogenase: PODANSg09901.
- Oxaloglutarate => 2-Oxoadipate. Oxaloglutarate <=> 2-Oxoadipate + CO2 (R01936, EC 1.1.1.87). Catalysed by homoisocitrate dehydrogenase: PODANSg09901.
- 2-Oxoadipate => Glutaryl-CoA. 2-Oxoadipate + CoA + NAD+ <=> Glutaryl-CoA + CO2 + NADH + H+ (R01933, EC 1.2.1.-). Catalysed by dihydrolipoyl dehydrogenase: PODANSg9262; 2-oxoglutarate dehydrogenase E2 component (dihydrolipoamide succinyltransferase): PODANSg9218.
- 2-Oxoadipate <=> L-2-Aminoadipate. L-2-Aminoadipate + 2-Oxoglutarate <=> 2-Oxoadipate + L-Glutamate (R01939, EC 2.6.1.39). Catalysed by aromatic amino acid aminotransferase I / 2-aminoadipate transaminase: PODANSg5646.
- Pyruvate => Acetyl-CoA. Pyruvate + CoA + NAD+ <=> Acetyl-CoA + CO2 + NADH + H+ (R00209, EC 1.2.1.104). Catalysed by pyruvate dehydrogenase E1 component subunit alpha: PODANSg5406; pyruvate dehydrogenase E1 component subunit beta: PODANSg4052; dihydrolipoyl dehydrogenase: PODANSg9262; pyruvate dehydrogenase E2 component (dihydrolipoyllysine-residue acetyltransferase): PODANSg6031.
- 3-Methyl-2-oxobutanoic acid => 2-Methylpropanoyl-CoA. 3-Methyl-2-oxobutanoic acid + CoA + NAD+ <=> 2-Methylpropanoyl-CoA + CO2 + NADH + H+ (R01210, EC 1.2.1.25). Catalysed by 2-oxoisovalerate dehydrogenase E1 component subunit alpha: PODANSg3246; 2-oxoisovalerate dehydrogenase E1 component subunit beta: PODANSg2968; dihydrolipoyl dehydrogenase: PODANSg9262; 2-oxoisovalerate dehydrogenase E2 component (dihydrolipoyl transacylase): PODANSg2063.
- 2-Oxobutanoate <=> (S)-2-Aminobutanoate. (S)-2-Aminobutanoate + 2-Oxoglutarate <=> 2-Oxobutanoate + L-Glutamate (R10991, EC 2.6.1.42). Catalysed by branched-chain amino acid aminotransferase: PODANSg09827, PODANSg2994, PODANSg8851.
- (S)-3-Methyl-2-oxopentanoic acid => (S)-2-Methylbutanoyl-CoA. (S)-3-Methyl-2-oxopentanoic acid + CoA + NAD+ <=> (S)-2-Methylbutanoyl-CoA + CO2 + NADH + H+ (R03171, EC 1.2.1.25). Catalysed by 2-oxoisovalerate dehydrogenase E1 component subunit alpha: PODANSg3246; 2-oxoisovalerate dehydrogenase E1 component subunit beta: PODANSg2968; dihydrolipoyl dehydrogenase: PODANSg9262; 2-oxoisovalerate dehydrogenase E2 component (dihydrolipoyl transacylase): PODANSg2063.
- Oxaloacetate <=> L-Aspartate. L-Aspartate + 2-Oxoglutarate <=> Oxaloacetate + L-Glutamate (R00355, EC 2.6.1.1). Catalysed by aspartate aminotransferase, cytoplasmic: PODANSg463; aspartate aminotransferase, mitochondrial: PODANSg513.
- alpha-Isopropylmalate => (2R,3S)-3-Isopropylmalate. (2R,3S)-3-Isopropylmalate <=> alpha-Isopropylmalate (R10170, EC 4.2.1.33). Catalysed by 3-isopropylmalate dehydratase: PODANSg6185.
- (2R,3S)-3-Isopropylmalate => 4-Methyl-2-oxopentanoate. (2R,3S)-3-Isopropylmalate + NAD+ <=> 4-Methyl-2-oxopentanoate + CO2 + NADH + H+ (R10052, EC 1.1.1.85). Catalysed by 3-isopropylmalate dehydrogenase: PODANSg5277.
- 4-Methyl-2-oxopentanoate <=> L-Leucine. L-Leucine + 2-Oxoglutarate <=> 4-Methyl-2-oxopentanoate + L-Glutamate (R01090, EC 2.6.1.42). Catalysed by branched-chain amino acid aminotransferase: PODANSg09827, PODANSg2994, PODANSg8851.
- 4-Methyl-2-oxopentanoate => 3-Methylbutanoyl-CoA. 4-Methyl-2-oxopentanoate + CoA + NAD+ <=> 3-Methylbutanoyl-CoA + CO2 + NADH + H+ (R01651, EC 1.2.1.25). Catalysed by 2-oxoisovalerate dehydrogenase E1 component subunit alpha: PODANSg3246; 2-oxoisovalerate dehydrogenase E1 component subunit beta: PODANSg2968; dihydrolipoyl dehydrogenase: PODANSg9262; 2-oxoisovalerate dehydrogenase E2 component (dihydrolipoyl transacylase): PODANSg2063.
- L-Alanine <=> Pyruvate. L-Alanine + Glyoxylate <=> Pyruvate + Glycine (R00369, EC 2.6.1.44). Catalysed by alanine-glyoxylate transaminase / serine-glyoxylate transaminase / serine-pyruvate transaminase: PODANSg6663.
- Links 2-Oxo-5-methylthiopentanoic acid and Homomethionine. 2-Oxo-5-methylthiopentanoic acid + L-Amino acid <=> Homomethionine + 2-Oxo acid (R08622, EC 2.6.1.-). Catalysed by branched-chain amino acid aminotransferase: PODANSg09827, PODANSg2994, PODANSg8851.
- Links 2-Oxo-6-methylthiohexanoic acid and Dihomomethionine. 2-Oxo-6-methylthiohexanoic acid + L-Amino acid <=> Dihomomethionine + 2-Oxo acid (R08626, EC 2.6.1.-). Catalysed by branched-chain amino acid aminotransferase: PODANSg09827, PODANSg2994, PODANSg8851.

Name of this pathway: 2-Oxocarboxylic acid metabolism - Podospora anserina
KEGG pathway pan01210
Class: Pathway map

2-Oxocarboxylic acids, also called 2-oxo acids and alpha-keto acids, are the most elementary set of metabolites that includes pyruvate (2-oxopropanoate), 2-oxobutanoate, oxaloacetate (2-oxosuccinate) and 2-oxoglutarate. This diagram illustrates the architecture of chain extension and modification reaction modules for 2-oxocarboxylic acids. The chain extension module RM001 is a tricarboxylic pathway where acetyl-CoA derived carbon is used to extend the chain length by one. The chain modification modules RM002 (including RM032) and RM033, together with a reductive amination step (RC00006 or RC00036), generate basic and branched-chain amino acids, respectively. The modification module RM030 is used in the biosynthesis of glucosinolates, a class of plant secondary metabolites, for conversion to oxime followed by addition of thio-glucose moiety. Furthermore, the chain extension from 2-oxoadipate to 2-oxosuberate is followed by coenzyme B biosynthesis in methonogenic archaea.

Modules complete in this genome
- Valine/isoleucine biosynthesis, pyruvate => valine / 2-oxobutanoate => isoleucine (M00019)
- Ornithine biosynthesis, glutamate => ornithine (M00028)
- Citrate cycle, first carbon oxidation, oxaloacetate => 2-oxoglutarate (M00010)
- Citrate cycle, second carbon oxidation, 2-oxoglutarate => oxaloacetate (M00011)
- Lysine biosynthesis, 2-oxoglutarate => 2-oxoadipate (M00433)
- Leucine biosynthesis, 2-oxoisovalerate => 2-oxoisocaproate (M00432)
- Pyruvate oxidation, pyruvate => acetyl-CoA (M00307)

Related pathways
- Citrate cycle (TCA cycle); Arginine biosynthesis; Alanine, aspartate and glutamate metabolism; Glycine, serine and threonine metabolism; Cysteine and methionine metabolism; Valine, leucine and isoleucine biosynthesis; Lysine biosynthesis; Lysine degradation; Pyruvate metabolism; Propanoate metabolism; Methane metabolism
